A KEGG organism pathway
Organism: Thiomicrolovo subterrani (Prokaryotes > Bacteria > Campylobacterota > Thiomicrolovo)
Derived from the reference map by orthology, which does not show that the pathway is active here.
Only part of this genome's gene assignments is listed here.

Reaction sequence 1 (genes listed for only part of it):
(1) alpha-D-Glucose => alpha-D-Glucose 6-phosphate. ATP + alpha-D-Glucose <=> ADP + alpha-D-Glucose 6-phosphate (R01786, EC 2.7.1.2). Catalysed by glucokinase: glk (WCX49_03760).
(2) alpha-D-Glucose 6-phosphate <=> D-Fructose 6-phosphate. Reaction R13199.
(3) D-Fructose 6-phosphate => D-Fructose 1,6-bisphosphate. Reaction R00756 or R05805.
(4) D-Fructose 1,6-bisphosphate <=> Glycerone phosphate + D-Glyceraldehyde 3-phosphate (R01068, EC 4.1.2.13). Catalysed by fructose-bisphosphate aldolase, class II: fbaA (WCX49_07460).
(5) Glycerone phosphate <=> D-Glyceraldehyde 3-phosphate. Reaction R01015.
(6) D-Glyceraldehyde 3-phosphate <=> 3-Phospho-D-glyceroyl phosphate. D-Glyceraldehyde 3-phosphate + Orthophosphate + NAD+ <=> 3-Phospho-D-glyceroyl phosphate + NADH + H+ (R01061, EC 1.2.1.12). Catalysed by glyceraldehyde 3-phosphate dehydrogenase (phosphorylating): gap (WCX49_10565).
(7) 3-Phospho-D-glyceroyl phosphate <=> 3-Phospho-D-glycerate. Reaction R01512.
(8) 3-Phospho-D-glycerate <=> 2-Phospho-D-glycerate. 2-Phospho-D-glycerate <=> 3-Phospho-D-glycerate (R01518, EC 5.4.2.12). Catalysed by 2,3-bisphosphoglycerate-independent phosphoglycerate mutase: gpmI (WCX49_02270).
(9) 2-Phospho-D-glycerate <=> Phosphoenolpyruvate. 2-Phospho-D-glycerate <=> Phosphoenolpyruvate + H2O (R00658, EC 4.2.1.11). Catalysed by enolase 1/2/3: eno (WCX49_00900).
(10) Phosphoenolpyruvate => Pyruvate. ATP + Pyruvate <=> ADP + Phosphoenolpyruvate (R00200, EC 2.7.1.40). Catalysed by pyruvate kinase: pyk (WCX49_00050), WCX49_09070.

Reaction sequence 2 (genes listed for only part of it):
(1) 2-Oxoglutarate + Enzyme N6-(lipoyl)lysine => [Dihydrolipoyllysine-residue succinyltransferase] S-succinyldihydrolipoyllysine. Reaction R00621 then R03316 or R01700.
(2) [Dihydrolipoyllysine-residue succinyltransferase] S-succinyldihydrolipoyllysine => Succinyl-CoA + Enzyme N6-(dihydrolipoyl)lysine. Reaction R02570.
(3) Enzyme N6-(dihydrolipoyl)lysine => Enzyme N6-(lipoyl)lysine. Reaction R07618.
(4) Succinyl-CoA <=> Succinate. ATP + Succinate + CoA <=> ADP + Orthophosphate + Succinyl-CoA (R00405, EC 6.2.1.5). Catalysed by succinyl-CoA synthetase alpha subunit: sucD (WCX49_06775); succinyl-CoA synthetase beta subunit: sucC (WCX49_06780).
(5) Succinate <=> Fumarate. Quinone + Succinate <=> Hydroquinone + Fumarate (R02164, EC 1.3.5.1). Catalysed by succinate dehydrogenase iron-sulfur subunit: sdhB (WCX49_06190).
(6) Fumarate <=> (S)-Malate. (S)-Malate <=> Fumarate + H2O (R01082, EC 4.2.1.2). Catalysed by fumarate hydratase, class II: fumC (WCX49_06785).
(7) (S)-Malate <=> Oxaloacetate. (S)-Malate + NAD+ <=> Oxaloacetate + NADH + H+ (R00342, EC 1.1.1.37). Catalysed by malate dehydrogenase: mdh (WCX49_06790).

Reaction sequence 3 (genes listed for only part of it):
(1) D-Fructose 6-phosphate + D-Glyceraldehyde 3-phosphate <=> D-Erythrose 4-phosphate + D-Xylulose 5-phosphate (R01067, EC 2.2.1.1). Catalysed by transketolase: tkt (WCX49_12165).
(2) D-Erythrose 4-phosphate + D-Fructose 6-phosphate <=> Sedoheptulose 7-phosphate + D-Glyceraldehyde 3-phosphate. Reaction R08575.
(3) Sedoheptulose 7-phosphate + D-Glyceraldehyde 3-phosphate <=> D-Ribose 5-phosphate + D-Xylulose 5-phosphate (R01641, EC 2.2.1.1). Catalysed by transketolase: tkt.
(4) D-Xylulose 5-phosphate <=> D-Ribulose 5-phosphate. D-Ribulose 5-phosphate <=> D-Xylulose 5-phosphate (R01529, EC 5.1.3.1). Catalysed by ribulose-phosphate 3-epimerase: rpe (WCX49_02305).
(5) D-Ribulose 5-phosphate <=> D-Ribose 5-phosphate. D-Ribose 5-phosphate <=> D-Ribulose 5-phosphate (R01056, EC 5.3.1.6). Catalysed by ribose 5-phosphate isomerase B: rpiB (WCX49_06255).

Reaction sequence 4:
(1) beta-D-Glucose 6-phosphate => D-Glucono-1,5-lactone 6-phosphate. beta-D-Glucose 6-phosphate + NADP+ <=> D-Glucono-1,5-lactone 6-phosphate + NADPH + H+ (R02736, EC 1.1.1.363, 1.1.1.49). Catalysed by glucose-6-phosphate 1-dehydrogenase: zwf (WCX49_00055).
(2) D-Glucono-1,5-lactone 6-phosphate => 6-Phospho-D-gluconate. D-Glucono-1,5-lactone 6-phosphate + H2O <=> 6-Phospho-D-gluconate (R02035, EC 3.1.1.31). Catalysed by 6-phosphogluconolactonase: pgl (WCX49_00060).
(3) 6-Phospho-D-gluconate => 2-Dehydro-3-deoxy-6-phospho-D-gluconate. 6-Phospho-D-gluconate <=> 2-Dehydro-3-deoxy-6-phospho-D-gluconate + H2O (R02036, EC 4.2.1.12). Catalysed by phosphogluconate dehydratase: edd (WCX49_00065).
(4) 2-Dehydro-3-deoxy-6-phospho-D-gluconate <=> D-Glyceraldehyde 3-phosphate + Pyruvate (R05605, EC 4.1.2.14). Catalysed by 2-dehydro-3-deoxyphosphogluconate aldolase / (4S)-4-hydroxy-2-oxoglutarate aldolase: eda (WCX49_00070).

Reaction sequence 5:
(1) L-Serine => O-Acetyl-L-serine. L-Serine + Acetyl-CoA <=> O-Acetyl-L-serine + CoA (R00586, EC 2.3.1.30). Catalysed by serine O-acetyltransferase: cysE (WCX49_05130).
(2) O-Acetyl-L-serine + Hydrogen sulfide => L-Cysteine. O-Acetyl-L-serine + Hydrogen sulfide <=> L-Cysteine + Acetate (R00897, EC 2.5.1.47). Catalysed by cysteine synthase: cysK (WCX49_02445), cysK (WCX49_13060).

Reaction sequence 6 (genes listed for only part of it):
(1) 3-Phospho-D-glycerate => 3-Phosphonooxypyruvate. 3-Phospho-D-glycerate + NAD+ <=> 3-Phosphonooxypyruvate + NADH + H+ (R01513, EC 1.1.1.95). Catalysed by D-3-phosphoglycerate dehydrogenase / 2-oxoglutarate reductase: serA (WCX49_04790).
(2) 3-Phosphonooxypyruvate => O-Phospho-L-serine. Reaction R04173.
(3) O-Phospho-L-serine => L-Serine. O-Phospho-L-serine + H2O <=> L-Serine + Orthophosphate (R00582, EC 3.1.3.3). Catalysed by phosphoserine phosphatase: serB (WCX49_03330).

Further reactions:
* Acetyl-CoA => Malonyl-CoA. ATP + Acetyl-CoA + HCO3- <=> ADP + Orthophosphate + Malonyl-CoA (R00742, EC 6.4.1.2). Catalysed by acetyl-CoA carboxylase carboxyl transferase subunit beta: accD (WCX49_05580); acetyl-CoA carboxylase biotin carboxyl carrier protein: accB (WCX49_12650).
* Acetyl-CoA <=> Pyruvate. 2 Reduced ferredoxin + Acetyl-CoA + CO2 + 2 H+ <=> 2 Oxidized ferredoxin + Pyruvate + CoA (R01196, EC 1.2.7.1). Catalysed by pyruvate-ferredoxin/flavodoxin oxidoreductase: nifJ (WCX49_10550).
* D-Erythrose 4-phosphate + Glycerone phosphate => Sedoheptulose 1,7-bisphosphate. Sedoheptulose 1,7-bisphosphate <=> Glycerone phosphate + D-Erythrose 4-phosphate (R01829, EC 4.1.2.13). Catalysed by fructose-bisphosphate aldolase, class II: fbaA.
* Acetyl-CoA <=> Pyruvate. Pyruvate + CoA + Oxidized flavodoxin <=> Acetyl-CoA + CO2 + Reduced flavodoxin (R10866, EC 1.2.8.1). Catalysed by pyruvate-ferredoxin/flavodoxin oxidoreductase: nifJ.
* Pyruvate => Oxaloacetate. ATP + Pyruvate + HCO3- <=> ADP + Orthophosphate + Oxaloacetate (R00344, EC 6.4.1.1). Catalysed by pyruvate carboxylase subunit A: WCX49_07625.
* beta-D-Glucose 6-phosphate => D-Glucono-1,5-lactone 6-phosphate. beta-D-Glucose 6-phosphate + NAD+ <=> D-Glucono-1,5-lactone 6-phosphate + NADH + H+ (R10907, EC 1.1.1.363). Catalysed by glucose-6-phosphate 1-dehydrogenase: zwf.
* Acetyl phosphate <=> Acetyl-CoA. Acetyl-CoA + Orthophosphate <=> CoA + Acetyl phosphate (R00230, EC 2.3.1.8). Catalysed by phosphate acetyltransferase: pta (WCX49_00690).
* Acetate => Acetyl-CoA. ATP + Acetate + CoA <=> AMP + Diphosphate + Acetyl-CoA (R00235, EC 6.2.1.1). Catalysed by acetyl-CoA synthetase: acs (WCX49_09600).
* 10-Formyltetrahydrofolate => 5,10-Methenyltetrahydrofolate. 5,10-Methenyltetrahydrofolate + H2O <=> 10-Formyltetrahydrofolate + H+ (R01655, EC 3.5.4.9). Catalysed by methylenetetrahydrofolate dehydrogenase (NADP+) / methenyltetrahydrofolate cyclohydrolase: folD (WCX49_06270).
* 5,10-Methenyltetrahydrofolate => 5,10-Methylenetetrahydrofolate. 5,10-Methylenetetrahydrofolate + NADP+ <=> 5,10-Methenyltetrahydrofolate + NADPH (R01220, EC 1.5.1.5). Catalysed by methylenetetrahydrofolate dehydrogenase (NADP+) / methenyltetrahydrofolate cyclohydrolase: folD.
* Oxaloacetate => Phosphoenolpyruvate. ATP + Oxaloacetate <=> ADP + Phosphoenolpyruvate + CO2 (R00341, EC 4.1.1.49). Catalysed by phosphoenolpyruvate carboxykinase (ATP): pckA (WCX49_03045).
* Citrate <=> Isocitrate (R01324, EC 4.2.1.3). Catalysed by aconitate hydratase 2 / 2-methylisocitrate dehydratase: acnB (WCX49_05355).
* (Z)-But-2-ene-1,2,3-tricarboxylate <=> (2S,3R)-3-Hydroxybutane-1,2,3-tricarboxylate. (2S,3R)-3-Hydroxybutane-1,2,3-tricarboxylate <=> (Z)-But-2-ene-1,2,3-tricarboxylate + H2O (R04425, EC 4.2.1.99). Catalysed by aconitate hydratase 2 / 2-methylisocitrate dehydratase: acnB.
* L-Serine => Ammonia + Pyruvate. L-Serine <=> Pyruvate + Ammonia (R00220, EC 4.3.1.19). Catalysed by threonine dehydratase: ilvA (WCX49_05090).

The pathway described above: Carbon metabolism - Thiomicrolovo subterrani
KEGG pathway tsub01200
Class: Pathway map

Modules complete in this genome:
* Cysteine biosynthesis, serine => cysteine (M00021)
* Citrate cycle, first carbon oxidation, oxaloacetate => 2-oxoglutarate (M00010)
* Citrate cycle, second carbon oxidation, 2-oxoglutarate => oxaloacetate (M00011)
* Glycolysis, core module involving three-carbon compounds (M00002)
* Glycolysis (Embden-Meyerhof pathway), glucose => pyruvate (M00001)
* Pentose phosphate pathway, non-oxidative phase, fructose-6P => ribose-5P (M00007)
* Entner-Doudoroff pathway, glucose-6P => glyceraldehyde-3P + pyruvate (M00008)
* Reductive citrate cycle (Arnon-Buchanan cycle) (M00173)
* Phosphate acetyltransferase-acetate kinase pathway, acetyl-CoA => acetate (M00579)
* Pyruvate oxidation, pyruvate => acetyl-CoA (M00307)
